SRR9220398.asm1 (Gibbons-Lab/2021_microbiome_course_data): Cofactor and Prosthetic Group Metabolism
Organism: an organism or community that the file does not name
23 reactions and 24 genes.
The model file names no subsystems; reactions are grouped by the subsystem or pathway that their identifiers have in BiGG, VMH, KEGG or MetaCyc, so a group may be only a fragment of its pathway.

1. 4-Hydroxy-L-threonine synthase (4HTHRS_1)
   H2O + O-Phospho-4-hydroxy-L-threonine -> 4-Hydroxy-L-threonine + Phosphate  (cytosol)
   Genes: k141_1420_2

2. 4-(cytidine 5'-diphospho)-2-C-methyl-D-erythritol kinase (CDPMEK_1)
   4-(cytidine 5'-diphospho)-2-C-methyl-D-erythritol + ATP -> 2-phospho-4-(cytidine 5'-diphospho)-2-C-methyl-D-erythritol + ADP + H+  (cytosol)
   Genes: k141_766_14

3. Dephospho-CoA kinase (DPCOAK_1)
   ATP + Dephospho-CoA -> ADP + CoA + H+  (cytosol)
   Genes: k141_680_49

4. GTP cyclohydrolase II (GTPCII_1)
   GTP + 3 H2O -> 2 5 Diamino 6 hydroxy 4 5 phosphoribosylamino pyrimidine + Formate + 2 H+ + Diphosphate  (cytosol)

5. ATP:GTP 3'-diphosphotransferase (GTPDPK_1), EC 2.7.6.5
   ATP + GTP -> AMP + Guanosine 3'-diphosphate 5'-triphosphate + H+  (cytosol)
   Genes: k141_449_51 or k141_78_13 or k141_960_32
   Rhea 22088, 22089; KEGG R00429; MetaNetX MNXR100457

6. Hydroxymethylpyrimidine kinase (ATP) (HMPK1_1)
   4-Amino-5-hydroxymethyl-2-methylpyrimidine + ATP -> 4-Amino-2-methyl-5-phosphomethylpyrimidine + ADP + H+  (cytosol)
   Genes: k141_494_136

7. Lipoate-ATP adenylate transferase (LIPATPT_2)
   ATP + H+ + Lipoate -> Lipoyl-AMP + Diphosphate  (cytosol)
   Genes: k141_533_13

8. Mevalonate kinase (atp) (MEVK1_1)
   ATP + R Mevalonate -> R 5 Phosphomevalonate + ADP + H+  (cytosol)
   Genes: k141_431_3

9. NAD kinase (NADK_1)
   ATP + NAD+ -> ADP + NADP+ + H+  (cytosol)
   Genes: k141_449_50

10. Nicotinamide ribonucleotide phosphohydrolase (NMNHYD_1)
   H2O + NMN -> Phosphate + N Ribosylnicotinamide  (cytosol)
   Genes: k141_1197_48

11. Purine-nucleoside phosphorylase (PNP_1)
   Phosphate + N Ribosylnicotinamide <-> Nicotinamide + Alpha-D-Ribose 1-phosphate + H+  (cytosol)
   Genes: k141_71_14

12. Nucleotide phosphatase (NP1_1)
   Nicotinate D-ribonucleoside + Phosphate <-> Nicotinate + Alpha-D-Ribose 1-phosphate + H+  (cytosol)
   Genes: k141_71_14

13. Phosphopantothenate-cysteine ligase (PPNCL2_1)
   D-4'-Phosphopantothenate + CTP + L-Cysteine -> N-((R)-4-Phosphopantothenoyl)-L-cysteine + CMP + Diphosphate + H+  (cytosol)
   Genes: k141_1266_3

14. Pyridoxal kinase (PYDXK_1)
   ATP + Pyridoxal -> ADP + Pyridoxal 5'-phosphate + H+  (cytosol)
   Genes: k141_494_136

15. Riboflavin kinase (RBFK_1)
   ATP + Riboflavin C17H20N4O6 -> ADP + FMN C17H19N4O9P + H+  (cytosol)
   Genes: k141_613_17

16. FMN adenylyltransferase (FMNAT_1)
   ATP + FMN C17H19N4O9P + H+ -> FAD + Diphosphate  (cytosol)
   Genes: k141_613_17

17. Riboflavin synthase (RBFSa_1)
   4-(1-D-Ribitylamino)-5-aminouracil + 3,4-dihydroxy-2-butanone 4-phosphate -> 6,7-Dimethyl-8-(1-D-ribityl)lumazine + 2 H2O + Phosphate  (cytosol)

18. Staphyloferrin A Mediated Iron Acquisition (SMIA1)
   Fe2+ + Staphyloferrin A <-> Iron bound extracellular staphyloferrin A  (extracellular space)
   Genes: k141_579_6 and k141_579_8

19. Staphyloferrin B Mediated Iron Acquisition (SMIB1)
   Fe2+ + Staphyloferrin B <-> Iron bound extracellular staphyloferrin B  (extracellular space)
   Genes: k141_579_6 and k141_579_8

20. Superoxide dismutase (SPODM_1)
   2 Superoxide anion + 2 H+ -> Hydrogen peroxide + O2  (cytosol)
   Genes: k141_342_11

21. Hydrogen peroxide reductase (thioredoxin) (THIORDXi), EC 1.11.1.15, 1.11.1.16
   Hydrogen peroxide + Reduced thioredoxin -> 2 H2O + Oxidized thioredoxin  (cytosol)
   Genes: k141_138_48 or k141_449_89 or (k141_138_48 and k141_449_89) or (k141_96_57 and k141_96_58) or (k141_138_48 and k141_96_57 and k141_96_58)
   MetaNetX MNXR104815

22. Thiazole phosphate synthesis (THZPSN_1)
   ATP + L-Cysteine + 1-deoxy-D-xylulose 5-phosphate + L-Tyrosine -> 4-Hydroxy-benzyl alcohol + 4-Methyl-5-(2-phosphoethyl)-thiazole + L-Alanine + AMP + CO2 + H2O + Diphosphate + H+  (cytosol)
   Genes: k141_205_5 or k141_283_13

23. Thiamine diphosphokinase (TMDPK_1)
   ATP + Thiamin -> AMP + Thiamine diphosphate + H+  (cytosol)
   Genes: k141_766_38